Lipopolysaccharide biosynthesis in Acinetobacter baumannii 6013150
Subsystem of AGORA2 Acinetobacter baumannii 6013150, a genome-scale metabolic model of Acinetobacter baumannii 6013150, version 2.01. It holds 30 reactions and 11 genes.

- D-Arabinose 5-phosphate + H2O + Phosphoenolpyruvate <-> 3-Deoxy-D-manno-octulosonate 8-phosphate + phosphate in the cytosol. 3-deoxy-D-manno-octulosonic-acid 8-phosphate synthease, reversible (EC 2.5.1.55), encoded by Acinetobacter_baumannii_6013150__.RAST.CDS.2251.
- H2O + 3-Deoxy-D-manno-octulosonate 8-phosphate -> 3-Deoxy-D-manno-2-octulosonate + phosphate in the cytosol. 3-deoxy-manno-octulosonate-8-phosphatase (EC 3.1.3.45), encoded by Acinetobacter_baumannii_6013150__.RAST.CDS.2612.
- CTP + 3-Deoxy-D-manno-2-octulosonate -> CMP-3-deoxy-D-manno-octulosonate + Diphosphate in the cytosol. 3-deoxy-manno-octulosonate cytidylyltransferase (EC 2.7.7.38), encoded by Acinetobacter_baumannii_6013150__.RAST.CDS.1274.
- CMP-3-deoxy-D-manno-octulosonate + KDO-lipid IV(A) <-> CMP + H+ + KDO(2)-lipid IV(A) in the cytosol. 3-deoxy-D-manno-octulosonic acid transferase (EC 2.4.99.13), no gene assigned.
- Dodecanoyl-ACP (n-C12:0ACP) + KDO(2)-lipid IV(A) -> acyl carrier protein + KDO(2)-lipid IV(A) with laurate in the cytosol. Endotoxin Synthesis (lauroyl transferase) (EC 2.3.1.-), encoded by Acinetobacter_baumannii_6013150__.RAST.CDS.777 or Acinetobacter_baumannii_6013150__.RAST.CDS.2042 or Acinetobacter_baumannii_6013150__.RAST.CDS.3463.
- KDO(2)-lipid IV(A) with laurate + Myristoyl-ACP (n-C14:0ACP) -> acyl carrier protein + KDO(2)-lipid (A) in the cytosol. Endotoxin Synthesis (myristoyl transferase) (EC 2.3.1.-), no gene assigned.
- ADP-L-glycero-D-manno-heptose + KDO(2)-lipid (A) -> ADP + H+ + heptosyl-kdo2-lipidA in the cytosol. heptosyltransferase I (LPS core synthesis) (EC 2.4.1.-), no gene assigned.
- ADP-L-glycero-D-manno-heptose + heptosyl-kdo2-lipidA -> ADP + H+ + heptosyl-heptosyl-kdo2-lipidA in the cytosol. heptosyltransferase II (LPS core synthesis) (EC 2.4.1.-), no gene assigned.
- ATP + heptosyl-heptosyl-kdo2-lipidA -> ADP + H+ + phospho-heptosyl-heptosyl-kdo2-lipidA in the cytosol. LPS heptose kinase I (LPS core synthesis) (EC 2.7.1.166), no gene assigned.
- ADP-L-glycero-D-manno-heptose + phospho-heptosyl-heptosyl-kdo2-lipidA -> ADP + H+ + heptosyl-phospho-heptosyl-heptosyl-kdo2-lipidA in the cytosol. heptosyltransferase III (LPS core synthesis) (EC 2.4.1.-), no gene assigned.
- ATP + heptosyl-phospho-heptosyl-heptosyl-kdo2-lipidA -> ADP + H+ + phospho-heptosyl-phospho-heptosyl-heptosyl-kdo2-lipidA in the cytosol. LPS heptose kinase II (LPS core synthesis) (EC 2.7.1.167), no gene assigned.
- CMP-3-deoxy-D-manno-octulosonate + phospho-heptosyl-phospho-heptosyl-heptosyl-kdo2-lipidA -> CMP + H+ + kdo-phospho-heptosyl-phospho-heptosyl-heptosyl-kdo2-lipidA in the cytosol. 3-deoxy-D-manno-octulosonic acid transferase III (LPS core biosynthesis) (EC 2.4.99.12), no gene assigned.
- dTDP-L-rhamnose + kdo-phospho-heptosyl-phospho-heptosyl-heptosyl-kdo2-lipidA -> dTDP + H+ + inner core oligosaccharide lipid A (E coli) in the cytosol. rhamnosyltransferase I (LPS core biosynthesis) (EC 2.4.1.-), no gene assigned.
- inner core oligosaccharide lipid A (E coli) + UDPglucose -> glucosyl-inner core oligosaccharide lipid A + H+ + UDP in the cytosol. glucosyltransferase I (LPS core synthesis) (EC 2.4.1.-), no gene assigned.
- glucosyl-inner core oligosaccharide lipid A + UDPglucose -> galactosyl-glucosyl-inner core oligosaccharide lipid A + H+ + UDP in the cytosol. galactosyltransferase I (LPS core synthesis) (EC 2.4.1.-), no gene assigned.
- galactosyl-glucosyl-inner core oligosaccharide lipid A + UDPglucose -> glucosyl-galactosyl-glucosyl-inner core oligosaccharide lipid A + H+ + UDP in the cytosol. glucosyltransferase II (LPS core synthesis) (EC 2.4.1.-), no gene assigned.
- glucosyl-galactosyl-glucosyl-inner core oligosaccharide lipid A + UDPglucose -> glucosyl-glucosyl-galactosyl-glucosyl-inner core oligosaccharide lipid A + H+ + UDP in the cytosol. glucosyltransferase III (LPS core synthesis) (EC 2.4.1.-), no gene assigned.
- ADP-L-glycero-D-manno-heptose + glucosyl-glucosyl-galactosyl-glucosyl-inner core oligosaccharide lipid A -> ADP + core oligosaccharide lipid A + H+ in the cytosol. heptosyltransferase IV (LPS core synthesis) (EC 2.4.1.56), no gene assigned.
- CMP-3-deoxy-D-manno-octulosonate + 2,3,23-Tetrakis(beta-hydroxymyristoyl)-D-glucosaminyl-1,6-beta-D-glucosamine 1,4-bisphosphate -> CMP + H+ + KDO-lipid IV(A) in the cytosol. 3-deoxy-D-manno-octulosonic acid transferase (EC 2.4.99.12), no gene assigned.
- Sedoheptulose 7-phosphate <-> D-Glycero-D-manno-heptose 7-phosphate in the cytosol. sedoheptulose 7-phosphate isomerase (reversible) (EC 5.3.1.-), no gene assigned.
- ATP + D-Glycero-D-manno-heptose 7-phosphate -> ADP + D-Glycero-D-manno-heptose 1,7-bisphosphate + H+ in the cytosol. D-glycero-D-manno-heptose 7-phosphate kinase (EC 2.7.1.167, 2.7.7.70), no gene assigned.
- D-Glycero-D-manno-heptose 1,7-bisphosphate + H2O -> D-Glycero-D-manno-heptose 1-phosphate + phosphate in the cytosol. D-glycero-D-manno-heptose 1,7-bisphosphate phosphatase (EC 3.1.3.82, 3.1.3.83), no gene assigned.
- ATP + D-Glycero-D-manno-heptose 1-phosphate + H+ -> ADP-D-glycero-D-manno-heptose + Diphosphate in the cytosol. D-glycero-D-manno-hepose 1-phosphate adenyltransferase (EC 2.7.1.167, 2.7.7.70), no gene assigned.
- ADP-D-glycero-D-manno-heptose -> ADP-L-glycero-D-manno-heptose in the cytosol. ADP-D-glycero-D-manno-heptose epimerase (EC 5.1.3.20), no gene assigned.
- dTDP-4-dehydro-6-deoxy-L-mannose(2-) + H+ + NADPH <-> dTDP-L-rhamnose + NADP+ in the cytosol. dTDP-4-dehydrorhamnose reductase, reversible (EC 1.1.1.133), no gene assigned.
- H2O + UDP-3-O-(3-hydroxytetradecanoyl)-N-acetylglucosamine -> Acetate + UDP-3-O-(3-hydroxytetradecanoyl)-D-glucosamine in the cytosol. UDP-3-O-acetylglucosamine deacetylase (EC 3.5.1.108), encoded by Acinetobacter_baumannii_6013150__.RAST.CDS.111.
- (R)-3-Hydroxytetradecanoyl-[acyl-carrier protein] + UDP-3-O-(3-hydroxytetradecanoyl)-D-glucosamine -> acyl carrier protein + H+ + UDP-2,3-bis(3-hydroxytetradecanoyl)glucosamine in the cytosol. UDP-3-O-(3-hydroxymyristoyl)glucosamine acyltransferase (EC 2.3.1.191), encoded by Acinetobacter_baumannii_6013150__.RAST.CDS.1793.
- 2,3-Bis(3-hydroxytetradecanoyl)-beta-D-glucosaminyl 1-phosphate + UDP-2,3-bis(3-hydroxytetradecanoyl)glucosamine -> H+ + Lipid A Disaccharide + UDP in the cytosol. Lipid A disaccaride synthase (EC 2.4.1.182), encoded by Acinetobacter_baumannii_6013150__.RAST.CDS.1181.
- ATP + Lipid A Disaccharide -> ADP + H+ + 2,3,23-Tetrakis(beta-hydroxymyristoyl)-D-glucosaminyl-1,6-beta-D-glucosamine 1,4-bisphosphate in the cytosol. Tetraacyldisaccharide 4kinase (EC 2.7.1.130), encoded by Acinetobacter_baumannii_6013150__.RAST.CDS.1275.
- H2O + UDP-2,3-bis(3-hydroxytetradecanoyl)glucosamine -> 2 H+ + 2,3-Bis(3-hydroxytetradecanoyl)-beta-D-glucosaminyl 1-phosphate + UMP in the cytosol. UDP-sugar hydrolase (EC 3.6.1.45), encoded by Acinetobacter_baumannii_6013150__.RAST.CDS.2218.

Genes: Acinetobacter_baumannii_6013150__.RAST.CDS.777, Acinetobacter_baumannii_6013150__.RAST.CDS.2042, Acinetobacter_baumannii_6013150__.RAST.CDS.3463, Acinetobacter_baumannii_6013150__.RAST.CDS.1274, Acinetobacter_baumannii_6013150__.RAST.CDS.2612, Acinetobacter_baumannii_6013150__.RAST.CDS.2251, Acinetobacter_baumannii_6013150__.RAST.CDS.1181, Acinetobacter_baumannii_6013150__.RAST.CDS.1275, Acinetobacter_baumannii_6013150__.RAST.CDS.1793, Acinetobacter_baumannii_6013150__.RAST.CDS.111, Acinetobacter_baumannii_6013150__.RAST.CDS.2218